One subsystem of output_orthofinder_from_IAI1 (PaulineGHG/aucomana), a genome-scale metabolic model of an organism or community that the file does not name: 4 reactions and 7 genes.

reaction | equation | compartment | EC | gene rule | PMID
(D)-galactarate dehydrogenase | galactarate => 5-dehydro-4-deoxy-D-glucarate + H2O | cytosol | - | c3883 | -
alpha-dehydro-beta-deoxy-D-glucarate aldolase | 5-dehydro-4-deoxy-D-glucarate <=> pyruvate + tartronate semialdehyde | cytosol | - | (c3881) or (c2787) | -
tartronate semialdehyde reductase | tartronate semialdehyde + NAD(P)H + H+ => D-glycerate + NAD(P)+ | cytosol | - | (c3880) or (c0624) | -
glycerate kinase II | D-glycerate + ATP => H+ + 2-phospho-D-glycerate + ADP | cytosol | - | (c0628) or (c3879) | -

Subsystem: D-galactarate degradation I